Tetracycline biosynthesis in Helicobacter cetorum (strain ATCC BAA-429 / MIT 00-7128)
Subsystem of Path2Models BMID000000142295, a genome-scale metabolic model of Helicobacter cetorum (strain ATCC BAA-429 / MIT 00-7128). It holds 1 reaction and 4 genes.
The model assigns no subsystems; reactions are grouped by the KEGG pathway of their KEGG reaction, so a group may be only a fragment of its pathway. Arrows are two-way because the pipeline did not curate directions.

reaction | equation | compartment | EC | gene rule | PMID
Acetyl-CoA:carbon-dioxide ligase (ADP-forming) | H(+) + malonyl-CoA(5-) + ADP + phosphate <=> acetyl-CoA(4-) + ATP + bicarbonate | intracellular | 6.4.1.2 | HCW_04905 or HCW_04910 or HCW_06350 or HCW_06425 | -